Fatty acid metabolism - Xanthomonas prunicola
KEGG pathway xpr01212
Organism: Xanthomonas prunicola (Prokaryotes > Bacteria > other Gammaproteobacteria > Xanthomonas)
Projected from a reference pathway through KEGG orthologs, so not all of it need apply to this organism.
Class: Pathway map

[Fatty acid biosynthesis, elongation (module M00083, complete in this genome)]
Step 1: Acetyl-[acyl-carrier protein] + Malonyl-[acyl-carrier protein] => Acetoacetyl-[acp]. Acetyl-[acyl-carrier protein] + Malonyl-[acyl-carrier protein] <=> Acetoacetyl-[acp] + CO2 + Acyl-carrier protein (R04355, EC 2.3.1.179, 2.3.1.41). Catalysed by 3-oxoacyl-[acyl-carrier-protein] synthase I: MUG10_11680, fabB (MUG10_13810); 3-oxoacyl-[acyl-carrier-protein] synthase II: fabF (MUG10_04220).
Step 2: Acetoacetyl-[acp] => (3R)-3-Hydroxybutanoyl-[acyl-carrier protein]. (3R)-3-Hydroxybutanoyl-[acyl-carrier protein] + NADP+ <=> Acetoacetyl-[acp] + NADPH + H+ (R04533, EC 1.1.1.100). Catalysed by 3-oxoacyl-[acyl-carrier protein] reductase: fabG (MUG10_04230), MUG10_08345, fabG (MUG10_11650).
Step 3: (3R)-3-Hydroxybutanoyl-[acyl-carrier protein] => But-2-enoyl-[acyl-carrier protein]. (3R)-3-Hydroxybutanoyl-[acyl-carrier protein] <=> But-2-enoyl-[acyl-carrier protein] + H2O (R04428, EC 4.2.1.59). Catalysed by 3-hydroxyacyl-[acyl-carrier protein] dehydratase / trans-2-decenoyl-[acyl-carrier protein] isomerase: fabA (MUG10_13815); 3-hydroxyacyl-[acyl-carrier-protein] dehydratase: fabZ (MUG10_02655).
Step 4: But-2-enoyl-[acyl-carrier protein] => Butyryl-[acp]. Butyryl-[acp] + NAD+ <=> But-2-enoyl-[acyl-carrier protein] + NADH + H+ (R04429, EC 1.3.1.9). Catalysed by enoyl-[acyl-carrier protein] reductase / trans-2-enoyl-CoA reductase (NAD+): MUG10_09725.
Step 5: Butyryl-[acp] + Malonyl-[acyl-carrier protein] => 3-Oxohexanoyl-[acp]. Butyryl-[acp] + Malonyl-[acyl-carrier protein] <=> 3-Oxohexanoyl-[acp] + CO2 + Acyl-carrier protein (R04952, EC 2.3.1.179, 2.3.1.41). Catalysed by 3-oxoacyl-[acyl-carrier-protein] synthase I: MUG10_11680, fabB; 3-oxoacyl-[acyl-carrier-protein] synthase II: fabF.
Step 6: 3-Oxohexanoyl-[acp] => (3R)-3-Hydroxyhexanoyl-[acyl-carrier protein]. (3R)-3-Hydroxyhexanoyl-[acyl-carrier protein] + NADP+ <=> 3-Oxohexanoyl-[acp] + NADPH + H+ (R04953, EC 1.1.1.100). Catalysed by 3-oxoacyl-[acyl-carrier protein] reductase: fabG, MUG10_08345.
Step 7: (3R)-3-Hydroxyhexanoyl-[acyl-carrier protein] => trans-Hex-2-enoyl-[acp]. (3R)-3-Hydroxyhexanoyl-[acyl-carrier protein] <=> trans-Hex-2-enoyl-[acp] + H2O (R04954, EC 4.2.1.59). Catalysed by 3-hydroxyacyl-[acyl-carrier protein] dehydratase / trans-2-decenoyl-[acyl-carrier protein] isomerase: fabA; 3-hydroxyacyl-[acyl-carrier-protein] dehydratase: fabZ.
Step 8: trans-Hex-2-enoyl-[acp] => Hexanoyl-[acp]. Hexanoyl-[acp] + NAD+ <=> trans-Hex-2-enoyl-[acp] + NADH + H+ (R04955, EC 1.3.1.9). Catalysed by enoyl-[acyl-carrier protein] reductase / trans-2-enoyl-CoA reductase (NAD+): MUG10_09725.
Step 9: Hexanoyl-[acp] + Malonyl-[acyl-carrier protein] => 3-Oxooctanoyl-[acp]. Hexanoyl-[acp] + Malonyl-[acyl-carrier protein] <=> 3-Oxooctanoyl-[acp] + CO2 + Acyl-carrier protein (R04957, EC 2.3.1.179, 2.3.1.41). Catalysed by 3-oxoacyl-[acyl-carrier-protein] synthase I: MUG10_11680, fabB; 3-oxoacyl-[acyl-carrier-protein] synthase II: fabF.
Step 10: 3-Oxooctanoyl-[acp] => (3R)-3-Hydroxyoctanoyl-[acyl-carrier protein]. (3R)-3-Hydroxyoctanoyl-[acyl-carrier protein] + NADP+ <=> 3-Oxooctanoyl-[acp] + NADPH + H+ (R04536, EC 1.1.1.100). Catalysed by 3-oxoacyl-[acyl-carrier protein] reductase: fabG, MUG10_08345.
Step 11: (3R)-3-Hydroxyoctanoyl-[acyl-carrier protein] => trans-Oct-2-enoyl-[acp]. (3R)-3-Hydroxyoctanoyl-[acyl-carrier protein] <=> trans-Oct-2-enoyl-[acp] + H2O (R04537, EC 4.2.1.59). Catalysed by 3-hydroxyacyl-[acyl-carrier protein] dehydratase / trans-2-decenoyl-[acyl-carrier protein] isomerase: fabA; 3-hydroxyacyl-[acyl-carrier-protein] dehydratase: fabZ.
Step 12: trans-Oct-2-enoyl-[acp] => Octanoyl-[acp]. Octanoyl-[acp] + NAD+ <=> trans-Oct-2-enoyl-[acp] + NADH + H+ (R04958, EC 1.3.1.9). Catalysed by enoyl-[acyl-carrier protein] reductase / trans-2-enoyl-CoA reductase (NAD+): MUG10_09725.
Step 13: Octanoyl-[acp] + Malonyl-[acyl-carrier protein] => 3-Oxodecanoyl-[acp]. Octanoyl-[acp] + Malonyl-[acyl-carrier protein] <=> 3-Oxodecanoyl-[acp] + CO2 + Acyl-carrier protein (R04960, EC 2.3.1.179, 2.3.1.41). Catalysed by 3-oxoacyl-[acyl-carrier-protein] synthase I: MUG10_11680, fabB; 3-oxoacyl-[acyl-carrier-protein] synthase II: fabF.
Step 14: 3-Oxodecanoyl-[acp] => (3R)-3-Hydroxydecanoyl-[acyl-carrier protein]. (3R)-3-Hydroxydecanoyl-[acyl-carrier protein] + NADP+ <=> 3-Oxodecanoyl-[acp] + NADPH (R04534, EC 1.1.1.100). Catalysed by 3-oxoacyl-[acyl-carrier protein] reductase: fabG, MUG10_08345.
Step 15: (3R)-3-Hydroxydecanoyl-[acyl-carrier protein] => trans-Dec-2-enoyl-[acp]. (3R)-3-Hydroxydecanoyl-[acyl-carrier protein] <=> trans-Dec-2-enoyl-[acp] + H2O (R04535, EC 4.2.1.59). Catalysed by 3-hydroxyacyl-[acyl-carrier protein] dehydratase / trans-2-decenoyl-[acyl-carrier protein] isomerase: fabA; 3-hydroxyacyl-[acyl-carrier-protein] dehydratase: fabZ.
Step 16: trans-Dec-2-enoyl-[acp] => Decanoyl-[acp]. Decanoyl-[acp] + NAD+ <=> trans-Dec-2-enoyl-[acp] + NADH + H+ (R04961, EC 1.3.1.9). Catalysed by enoyl-[acyl-carrier protein] reductase / trans-2-enoyl-CoA reductase (NAD+): MUG10_09725.
Step 17: Decanoyl-[acp] + Malonyl-[acyl-carrier protein] => 3-Oxododecanoyl-[acp]. Decanoyl-[acp] + Malonyl-[acyl-carrier protein] <=> 3-Oxododecanoyl-[acp] + CO2 + Acyl-carrier protein (R04963, EC 2.3.1.179, 2.3.1.41). Catalysed by 3-oxoacyl-[acyl-carrier-protein] synthase I: MUG10_11680, fabB; 3-oxoacyl-[acyl-carrier-protein] synthase II: fabF.
Step 18: 3-Oxododecanoyl-[acp] => (3R)-3-Hydroxydodecanoyl-[acyl-carrier protein]. (3R)-3-Hydroxydodecanoyl-[acyl-carrier protein] + NADP+ <=> 3-Oxododecanoyl-[acp] + NADPH + H+ (R04964, EC 1.1.1.100). Catalysed by 3-oxoacyl-[acyl-carrier protein] reductase: fabG, MUG10_08345.
Step 19: (3R)-3-Hydroxydodecanoyl-[acyl-carrier protein] => trans-Dodec-2-enoyl-[acp]. (3R)-3-Hydroxydodecanoyl-[acyl-carrier protein] <=> trans-Dodec-2-enoyl-[acp] + H2O (R04965, EC 4.2.1.59). Catalysed by 3-hydroxyacyl-[acyl-carrier protein] dehydratase / trans-2-decenoyl-[acyl-carrier protein] isomerase: fabA; 3-hydroxyacyl-[acyl-carrier-protein] dehydratase: fabZ.
Step 20: trans-Dodec-2-enoyl-[acp] => Dodecanoyl-[acyl-carrier protein]. Dodecanoyl-[acyl-carrier protein] + NAD+ <=> trans-Dodec-2-enoyl-[acp] + NADH + H+ (R04724, EC 1.3.1.9). Catalysed by enoyl-[acyl-carrier protein] reductase / trans-2-enoyl-CoA reductase (NAD+): MUG10_09725.
Step 21: Dodecanoyl-[acyl-carrier protein] + Malonyl-[acyl-carrier protein] => 3-Oxotetradecanoyl-[acp]. Dodecanoyl-[acyl-carrier protein] + Malonyl-[acyl-carrier protein] <=> 3-Oxotetradecanoyl-[acp] + CO2 + Acyl-carrier protein (R04726, EC 2.3.1.179, 2.3.1.41). Catalysed by 3-oxoacyl-[acyl-carrier-protein] synthase I: MUG10_11680, fabB; 3-oxoacyl-[acyl-carrier-protein] synthase II: fabF.
Step 22: 3-Oxotetradecanoyl-[acp] => (3R)-3-Hydroxytetradecanoyl-[acyl-carrier protein]. (3R)-3-Hydroxytetradecanoyl-[acyl-carrier protein] + NADP+ <=> 3-Oxotetradecanoyl-[acp] + NADPH + H+ (R04566, EC 1.1.1.100). Catalysed by 3-oxoacyl-[acyl-carrier protein] reductase: fabG, MUG10_08345.
Step 23: (3R)-3-Hydroxytetradecanoyl-[acyl-carrier protein] => trans-Tetradec-2-enoyl-[acp]. (3R)-3-Hydroxytetradecanoyl-[acyl-carrier protein] <=> trans-Tetradec-2-enoyl-[acp] + H2O (R04568, EC 4.2.1.59). Catalysed by 3-hydroxyacyl-[acyl-carrier protein] dehydratase / trans-2-decenoyl-[acyl-carrier protein] isomerase: fabA; 3-hydroxyacyl-[acyl-carrier-protein] dehydratase: fabZ.
Step 24: trans-Tetradec-2-enoyl-[acp] => Tetradecanoyl-[acp]. Tetradecanoyl-[acp] + NAD+ <=> trans-Tetradec-2-enoyl-[acp] + NADH + H+ (R04966, EC 1.3.1.9). Catalysed by enoyl-[acyl-carrier protein] reductase / trans-2-enoyl-CoA reductase (NAD+): MUG10_09725.
Step 25: Tetradecanoyl-[acp] + Malonyl-[acyl-carrier protein] => 3-Oxohexadecanoyl-[acp]. Tetradecanoyl-[acp] + Malonyl-[acyl-carrier protein] <=> 3-Oxohexadecanoyl-[acp] + CO2 + Acyl-carrier protein (R04968, EC 2.3.1.179, 2.3.1.41). Catalysed by 3-oxoacyl-[acyl-carrier-protein] synthase I: MUG10_11680, fabB; 3-oxoacyl-[acyl-carrier-protein] synthase II: fabF.
Step 26: 3-Oxohexadecanoyl-[acp] => (3R)-3-Hydroxypalmitoyl-[acyl-carrier protein]. (3R)-3-Hydroxypalmitoyl-[acyl-carrier protein] + NADP+ <=> 3-Oxohexadecanoyl-[acp] + NADPH + H+ (R04543, EC 1.1.1.100). Catalysed by 3-oxoacyl-[acyl-carrier protein] reductase: fabG, MUG10_08345.
Step 27: (3R)-3-Hydroxypalmitoyl-[acyl-carrier protein] => trans-Hexadec-2-enoyl-[acp]. (3R)-3-Hydroxypalmitoyl-[acyl-carrier protein] <=> trans-Hexadec-2-enoyl-[acp] + H2O (R04544, EC 4.2.1.59). Catalysed by 3-hydroxyacyl-[acyl-carrier protein] dehydratase / trans-2-decenoyl-[acyl-carrier protein] isomerase: fabA; 3-hydroxyacyl-[acyl-carrier-protein] dehydratase: fabZ.
Step 28: trans-Hexadec-2-enoyl-[acp] => Hexadecanoyl-[acp]. Hexadecanoyl-[acp] + NAD+ <=> trans-Hexadec-2-enoyl-[acp] + NADH + H+ (R04969, EC 1.3.1.9). Catalysed by enoyl-[acyl-carrier protein] reductase / trans-2-enoyl-CoA reductase (NAD+): MUG10_09725.

[beta-Oxidation (module M00087, complete in this genome)]
Step 1: Palmitoyl-CoA => trans-Hexadec-2-enoyl-CoA. Palmitoyl-CoA + FAD <=> trans-Hexadec-2-enoyl-CoA + FADH2 (R01279, EC 1.3.99.-). Catalysed by acyl-CoA dehydrogenase: MUG10_16585.
Step 2: trans-Hexadec-2-enoyl-CoA <=> (S)-3-Hydroxyhexadecanoyl-CoA. (S)-3-Hydroxyhexadecanoyl-CoA <=> trans-Hexadec-2-enoyl-CoA + H2O (R04738, EC 4.2.1.17). Catalysed by 3-hydroxyacyl-CoA dehydrogenase / enoyl-CoA hydratase / 3-hydroxybutyryl-CoA epimerase: MUG10_03160.
Step 3: (S)-3-Hydroxyhexadecanoyl-CoA <=> 3-Oxopalmitoyl-CoA. (S)-3-Hydroxyhexadecanoyl-CoA + NAD+ <=> 3-Oxopalmitoyl-CoA + NADH + H+ (R04737, EC 1.1.1.35). Catalysed by 3-hydroxyacyl-CoA dehydrogenase / enoyl-CoA hydratase / 3-hydroxybutyryl-CoA epimerase: MUG10_03160.
Step 4: 3-Oxopalmitoyl-CoA <=> Tetradecanoyl-CoA + Acetyl-CoA. Tetradecanoyl-CoA + Acetyl-CoA <=> CoA + 3-Oxopalmitoyl-CoA (R03991, EC 2.3.1.16). Catalysed by acetyl-CoA acyltransferase: MUG10_21860.
Step 5: Tetradecanoyl-CoA => trans-Tetradec-2-enoyl-CoA. Tetradecanoyl-CoA + FAD <=> trans-Tetradec-2-enoyl-CoA + FADH2 (R03990, EC 1.3.99.-). Catalysed by acyl-CoA dehydrogenase: MUG10_16585.
Step 6: trans-Tetradec-2-enoyl-CoA <=> (S)-3-Hydroxytetradecanoyl-CoA. (S)-3-Hydroxytetradecanoyl-CoA <=> trans-Tetradec-2-enoyl-CoA + H2O (R04740, EC 4.2.1.17). Catalysed by 3-hydroxyacyl-CoA dehydrogenase / enoyl-CoA hydratase / 3-hydroxybutyryl-CoA epimerase: MUG10_03160.
Step 7: (S)-3-Hydroxytetradecanoyl-CoA <=> 3-Oxotetradecanoyl-CoA. (S)-3-Hydroxytetradecanoyl-CoA + NAD+ <=> 3-Oxotetradecanoyl-CoA + NADH (R04739, EC 1.1.1.35). Catalysed by 3-hydroxyacyl-CoA dehydrogenase / enoyl-CoA hydratase / 3-hydroxybutyryl-CoA epimerase: MUG10_03160.
Step 8: 3-Oxotetradecanoyl-CoA <=> Lauroyl-CoA + Acetyl-CoA. Lauroyl-CoA + Acetyl-CoA <=> CoA + 3-Oxotetradecanoyl-CoA (R03858, EC 2.3.1.16). Catalysed by acetyl-CoA acyltransferase: MUG10_21860.
Step 9: Lauroyl-CoA => 2-trans-Dodecenoyl-CoA. Lauroyl-CoA + FAD <=> 2-trans-Dodecenoyl-CoA + FADH2 (R03857, EC 1.3.99.-). Catalysed by acyl-CoA dehydrogenase: MUG10_16585.
Step 10: 2-trans-Dodecenoyl-CoA <=> (S)-3-Hydroxydodecanoyl-CoA. (S)-3-Hydroxydodecanoyl-CoA <=> 2-trans-Dodecenoyl-CoA + H2O (R04170, EC 4.2.1.17). Catalysed by 3-hydroxyacyl-CoA dehydrogenase / enoyl-CoA hydratase / 3-hydroxybutyryl-CoA epimerase: MUG10_03160.
Step 11: (S)-3-Hydroxydodecanoyl-CoA <=> 3-Oxododecanoyl-CoA. (S)-3-Hydroxydodecanoyl-CoA + NAD+ <=> 3-Oxododecanoyl-CoA + NADH + H+ (R04741, EC 1.1.1.35). Catalysed by 3-hydroxyacyl-CoA dehydrogenase / enoyl-CoA hydratase / 3-hydroxybutyryl-CoA epimerase: MUG10_03160.
Step 12: 3-Oxododecanoyl-CoA <=> Decanoyl-CoA + Acetyl-CoA. Decanoyl-CoA + Acetyl-CoA <=> CoA + 3-Oxododecanoyl-CoA (R04742, EC 2.3.1.16). Catalysed by acetyl-CoA acyltransferase: MUG10_21860.
Step 13: Decanoyl-CoA => trans-Dec-2-enoyl-CoA. Decanoyl-CoA + FAD <=> trans-Dec-2-enoyl-CoA + FADH2 (R04754, EC 1.3.99.-). Catalysed by acyl-CoA dehydrogenase: MUG10_16585.
Step 14: trans-Dec-2-enoyl-CoA <=> (S)-Hydroxydecanoyl-CoA. (S)-Hydroxydecanoyl-CoA <=> trans-Dec-2-enoyl-CoA + H2O (R04744, EC 4.2.1.17). Catalysed by 3-hydroxyacyl-CoA dehydrogenase / enoyl-CoA hydratase / 3-hydroxybutyryl-CoA epimerase: MUG10_03160.
Step 15: (S)-Hydroxydecanoyl-CoA <=> 3-Oxodecanoyl-CoA. Reaction R04743. No gene is listed for this step.
Step 16: 3-Oxodecanoyl-CoA <=> Octanoyl-CoA + Acetyl-CoA. Octanoyl-CoA + Acetyl-CoA <=> CoA + 3-Oxodecanoyl-CoA (R03778, EC 2.3.1.16). Catalysed by acetyl-CoA acyltransferase: MUG10_21860.
Step 17: Octanoyl-CoA => trans-Oct-2-enoyl-CoA. Octanoyl-CoA + FAD <=> trans-Oct-2-enoyl-CoA + FADH2 (R03777, EC 1.3.99.-). Catalysed by acyl-CoA dehydrogenase: MUG10_16585.
Step 18: trans-Oct-2-enoyl-CoA <=> (S)-3-Hydroxyoctanoyl-CoA. (S)-3-Hydroxyoctanoyl-CoA <=> trans-Oct-2-enoyl-CoA + H2O (R04746, EC 4.2.1.17). Catalysed by 3-hydroxyacyl-CoA dehydrogenase / enoyl-CoA hydratase / 3-hydroxybutyryl-CoA epimerase: MUG10_03160.
Step 19: (S)-3-Hydroxyoctanoyl-CoA <=> 3-Oxooctanoyl-CoA. (S)-3-Hydroxyoctanoyl-CoA + NAD+ <=> 3-Oxooctanoyl-CoA + NADH + H+ (R04745, EC 1.1.1.35). Catalysed by 3-hydroxyacyl-CoA dehydrogenase / enoyl-CoA hydratase / 3-hydroxybutyryl-CoA epimerase: MUG10_03160.
Step 20: 3-Oxooctanoyl-CoA <=> Hexanoyl-CoA + Acetyl-CoA. Hexanoyl-CoA + Acetyl-CoA <=> CoA + 3-Oxooctanoyl-CoA (R04747, EC 2.3.1.16). Catalysed by acetyl-CoA acyltransferase: MUG10_21860.
Step 21: Hexanoyl-CoA => trans-Hex-2-enoyl-CoA. Hexanoyl-CoA + FAD <=> trans-Hex-2-enoyl-CoA + FADH2 (R04751, EC 1.3.99.-). Catalysed by acyl-CoA dehydrogenase: MUG10_16585.
Step 22: trans-Hex-2-enoyl-CoA <=> (S)-Hydroxyhexanoyl-CoA. (S)-Hydroxyhexanoyl-CoA <=> trans-Hex-2-enoyl-CoA + H2O (R04749, EC 4.2.1.17). Catalysed by 3-hydroxyacyl-CoA dehydrogenase / enoyl-CoA hydratase / 3-hydroxybutyryl-CoA epimerase: MUG10_03160.
Step 23: (S)-Hydroxyhexanoyl-CoA <=> 3-Oxohexanoyl-CoA. (S)-Hydroxyhexanoyl-CoA + NAD+ <=> 3-Oxohexanoyl-CoA + NADH + H+ (R04748, EC 1.1.1.35). Catalysed by 3-hydroxyacyl-CoA dehydrogenase / enoyl-CoA hydratase / 3-hydroxybutyryl-CoA epimerase: MUG10_03160.
Step 24: 3-Oxohexanoyl-CoA <=> Butanoyl-CoA + Acetyl-CoA. Acetyl-CoA + Butanoyl-CoA <=> CoA + 3-Oxohexanoyl-CoA (R01177, EC 2.3.1.16, 2.3.1.9). Catalysed by acetyl-CoA C-acetyltransferase: MUG10_03005, MUG10_09260; acetyl-CoA acyltransferase: MUG10_21860.
Step 25: Butanoyl-CoA <=> Crotonoyl-CoA. Butanoyl-CoA + FAD <=> FADH2 + Crotonoyl-CoA (R01175, EC 1.3.99.-). Catalysed by acyl-CoA dehydrogenase: MUG10_16585.
Step 26: Crotonoyl-CoA <=> (S)-3-Hydroxybutanoyl-CoA. (S)-3-Hydroxybutanoyl-CoA <=> Crotonoyl-CoA + H2O (R03026, EC 4.2.1.17). Catalysed by 3-hydroxyacyl-CoA dehydrogenase / enoyl-CoA hydratase / 3-hydroxybutyryl-CoA epimerase: MUG10_03160.
Step 27: (S)-3-Hydroxybutanoyl-CoA <=> Acetoacetyl-CoA. (S)-3-Hydroxybutanoyl-CoA + NAD+ <=> Acetoacetyl-CoA + NADH + H+ (R01975, EC 1.1.1.35). Catalysed by 3-hydroxyacyl-CoA dehydrogenase / enoyl-CoA hydratase / 3-hydroxybutyryl-CoA epimerase: MUG10_03160.
Step 28: Acetoacetyl-CoA <=> Acetyl-CoA. 2 Acetyl-CoA <=> CoA + Acetoacetyl-CoA (R00238, EC 2.3.1.16, 2.3.1.9). Catalysed by acetyl-CoA C-acetyltransferase: MUG10_03005, MUG10_09260; acetyl-CoA acyltransferase: MUG10_21860.

[Fatty acid biosynthesis, initiation (module M00082, complete in this genome)]
Step 1: Acetyl-CoA => Malonyl-CoA. ATP + Acetyl-CoA + HCO3- <=> ADP + Orthophosphate + Malonyl-CoA (R00742, EC 6.4.1.2). Catalysed by acetyl-CoA carboxylase, biotin carboxylase subunit: accC (MUG10_07655); acetyl-CoA carboxylase carboxyl transferase subunit alpha: MUG10_02680; acetyl-CoA carboxylase carboxyl transferase subunit beta: accD (MUG10_18315); acetyl-CoA carboxylase biotin carboxyl carrier protein: accB (MUG10_07645).
Step 2: Malonyl-CoA => Malonyl-[acyl-carrier protein]. Malonyl-CoA + Acyl-carrier protein <=> CoA + Malonyl-[acyl-carrier protein] (R01626, EC 2.3.1.39). Catalysed by [acyl-carrier-protein] S-malonyltransferase: fabD (MUG10_04235), mdcH (MUG10_07440).
Step 3: From the substrate of step 1: Acetyl-CoA => Acetyl-[acyl-carrier protein]. Reaction R01624. No gene is listed for this step.
Step 4: Acetyl-[acyl-carrier protein] + Malonyl-[acyl-carrier protein] => Acetoacetyl-[acp]. Reaction R04355 (MUG10_11680, fabB, fabF), as in step 1 of module M00083.
- Alternative to steps 3-4: Acetyl-CoA + Malonyl-[acyl-carrier protein] => Acetoacetyl-[acp]. Acetyl-CoA + Malonyl-[acyl-carrier protein] <=> Acetoacetyl-[acp] + CoA + CO2 (R10707, EC 2.3.1.180). Catalysed by 3-oxoacyl-[acyl-carrier-protein] synthase III: MUG10_04245, MUG10_18795, MUG10_22120.

[Further reactions]
- Hexadecanoic acid => Palmitoyl-CoA. ATP + Hexadecanoic acid + CoA <=> AMP + Palmitoyl-CoA + Diphosphate (R01280, EC 6.2.1.3). Catalysed by long-chain-fatty-acid---CoA ligase: MUG10_22565.
- Hexadecanoyl-[acp] => 3-Oxostearoyl-[acp]. Hexadecanoyl-[acp] + Malonyl-[acyl-carrier protein] <=> 3-Oxostearoyl-[acp] + Acyl-carrier protein + CO2 (R07762, EC 2.3.1.179, 2.3.1.41). Catalysed by 3-oxoacyl-[acyl-carrier-protein] synthase I: MUG10_11680, fabB; 3-oxoacyl-[acyl-carrier-protein] synthase II: fabF.
- 3-Oxostearoyl-[acp] => (3R)-3-Hydroxyoctadecanoyl-[acyl-carrier protein]. 3-Oxostearoyl-[acp] + NADPH + H+ <=> (3R)-3-Hydroxyoctadecanoyl-[acyl-carrier protein] + NADP+ (R07763, EC 1.1.1.100). Catalysed by 3-oxoacyl-[acyl-carrier protein] reductase: fabG, MUG10_08345.
- (3R)-3-Hydroxyoctadecanoyl-[acyl-carrier protein] => (2E)-Octadecenoyl-[acp]. (3R)-3-Hydroxyoctadecanoyl-[acyl-carrier protein] <=> (2E)-Octadecenoyl-[acp] + H2O (R07764, EC 2.3.1.-, 4.2.1.-). Catalysed by 3-hydroxyacyl-[acyl-carrier-protein] dehydratase: fabZ.
- Links Stearoyl-CoA and Oleoyl-CoA. Stearoyl-CoA + 2 Ferrocytochrome b5 + Oxygen + 2 H+ <=> Oleoyl-CoA + 2 Ferricytochrome b5 + 2 H2O (R02222, EC 1.14.19.1). Catalysed by stearoyl-CoA desaturase (Delta-9 desaturase): MUG10_02830, MUG10_09430.
- Links Stearoyl-CoA and Oleoyl-CoA. Stearoyl-CoA + NADPH + H+ + Oxygen <=> Oleoyl-CoA + NADP+ + 2 H2O (R12048, EC 1.14.19.-). Catalysed by NADPH-dependent stearoyl-CoA 9-desaturase: MUG10_12300; stearoyl-CoA 9-desaturase NADPH oxidoreductase: MUG10_12295.

[Modules complete in this genome]
- beta-Oxidation, acyl-CoA synthesis (M00086)
- Fatty acid biosynthesis, initiation (M00082)
- Fatty acid biosynthesis, elongation (M00083)
- beta-Oxidation (M00087)
